# Biosynthesis of various siderophores - Alcanivorax sp. NBRC 101098
KEGG pathway aln00975
Organism: Alcanivorax sp. NBRC 101098 (Prokaryotes > Bacteria > other Gammaproteobacteria > Alcanivorax)
The steps and any description are KEGG's general ones. This genome's genes are matched to them by orthology.
Class: Metabolism > Biosynthesis of other secondary metabolites

Reactions
* N6-Hydroxy-L-lysine => N6-Acetyl-N6-hydroxy-L-lysine. Acetyl-CoA + N6-Hydroxy-L-lysine <=> CoA + N6-Acetyl-N6-hydroxy-L-lysine (R03168, EC 2.3.1.102). Catalysed by acetyl CoA:N6-hydroxylysine acetyl transferase: AS19_21380.
* Links L-Aspartate 4-semialdehyde and L-2,4-Diaminobutanoate. L-Glutamate + L-Aspartate 4-semialdehyde <=> 2-Oxoglutarate + L-2,4-Diaminobutanoate (R06977, EC 2.6.1.76). Catalysed by diaminobutyrate-2-oxoglutarate transaminase: AS19_22040.
